A KEGG organism pathway
Organism: Streptomyces sp. RPA4-5 (Prokaryotes > Bacteria > Actinomycetota > Streptomyces)
The steps and any description are KEGG's general ones. This genome's genes are matched to them by orthology.

[Reaction sequence 1]
1. Ammonia => L-Glutamine. ATP + L-Glutamate + Ammonia <=> ADP + Orthophosphate + L-Glutamine (R00253, EC 6.3.1.2). Catalysed by glutamine synthetase: HEP86_09045, glnA (HEP86_12180), HEP86_12275, HEP86_12475, HEP86_31985, HEP86_34085.
2. L-Glutamine => Carbamoyl phosphate. 2 ATP + L-Glutamine + HCO3- + H2O <=> 2 ADP + Orthophosphate + L-Glutamate + Carbamoyl phosphate (R00575, EC 6.3.5.5). Catalysed by carbamoyl-phosphate synthase large subunit: carB (HEP86_08245); carbamoyl-phosphate synthase small subunit: carA (HEP86_08250).
3. Carbamoyl phosphate => L-Citrulline. Carbamoyl phosphate + L-Ornithine <=> Orthophosphate + L-Citrulline (R01398, EC 2.1.3.3). Catalysed by ornithine carbamoyltransferase: argF (HEP86_30610).
4. L-Citrulline => N-(L-Arginino)succinate. ATP + L-Citrulline + L-Aspartate <=> AMP + Diphosphate + N-(L-Arginino)succinate (R01954, EC 6.3.4.5). Catalysed by argininosuccinate synthase: HEP86_08730.
5. N-(L-Arginino)succinate => L-Arginine. N-(L-Arginino)succinate <=> Fumarate + L-Arginine (R01086, EC 4.3.2.1). Catalysed by argininosuccinate lyase: argH (HEP86_08725).
6. L-Arginine => CO2 + Ammonia. L-Arginine + 2 H2O <=> L-Ornithine + CO2 + 2 Ammonia (R13308, EC 3.5.3.27). Catalysed by arginine dihydrolase: HEP86_12640, HEP86_21950.

[Reaction sequence 2]
1. L-Glutamate => N-Acetyl-L-glutamate. Acetyl-CoA + L-Glutamate <=> CoA + N-Acetyl-L-glutamate (R00259, EC 2.3.1.1). Catalysed by amino-acid N-acetyltransferase: HEP86_23290; glutamate N-acetyltransferase / amino-acid N-acetyltransferase: argJ (HEP86_08785); N-acetylglutamate synthase: HEP86_26505.
2. N-Acetyl-L-glutamate => N-Acetyl-L-glutamate 5-phosphate. ATP + N-Acetyl-L-glutamate <=> ADP + N-Acetyl-L-glutamate 5-phosphate (R02649, EC 2.7.2.8). Catalysed by acetylglutamate kinase: argB (HEP86_08780).
3. N-Acetyl-L-glutamate 5-phosphate => N-Acetyl-L-glutamate 5-semialdehyde. N-Acetyl-L-glutamate 5-semialdehyde + Orthophosphate + NADP+ <=> N-Acetyl-L-glutamate 5-phosphate + NADPH + H+ (R03443, EC 1.2.1.38). Catalysed by N-acetyl-gamma-glutamyl-phosphate reductase: HEP86_08790.
4. N-Acetyl-L-glutamate 5-semialdehyde => N-Acetylornithine. N-Acetylornithine + 2-Oxoglutarate <=> N-Acetyl-L-glutamate 5-semialdehyde + L-Glutamate (R02283, EC 2.6.1.11). Catalysed by acetylornithine/N-succinyldiaminopimelate aminotransferase: HEP86_08775.
5. N-Acetylornithine <=> L-Ornithine. N-Acetylornithine + L-Glutamate <=> L-Ornithine + N-Acetyl-L-glutamate (R02282, EC 2.3.1.35). Catalysed by glutamate N-acetyltransferase / amino-acid N-acetyltransferase: argJ.

[Further reactions]
  L-Arginine => L-Ornithine + Urea. L-Arginine + H2O <=> L-Ornithine + Urea (R00551, EC 3.5.3.1). Catalysed by arginase: HEP86_33080.
  L-Glutamate <=> Ammonia. L-Glutamate + NAD+ + H2O <=> 2-Oxoglutarate + Ammonia + NADH + H+ (R00243, EC 1.4.1.2, 1.4.1.3). Catalysed by glutamate dehydrogenase (NAD(P)+): HEP86_38865; glutamate dehydrogenase: HEP86_16250.
  L-Glutamate <=> Ammonia. L-Glutamate + NADP+ + H2O <=> 2-Oxoglutarate + Ammonia + NADPH + H+ (R00248, EC 1.4.1.3, 1.4.1.4). Catalysed by glutamate dehydrogenase (NAD(P)+): HEP86_38865; glutamate dehydrogenase (NADP+): gdhA (HEP86_28295).
  L-Arginine <=> L-Citrulline. L-Arginine + H2O <=> L-Citrulline + Ammonia (R00552, EC 3.5.3.6). Catalysed by arginine deiminase: HEP86_30605.
  L-Glutamine => Ammonia. L-Glutamine + H2O <=> L-Glutamate + Ammonia (R00256, EC 3.5.1.2, 6.3.5.5). Catalysed by glutaminase: HEP86_27125; carbamoyl-phosphate synthase large subunit: carB; carbamoyl-phosphate synthase small subunit: carA; phosphoribosylformylglycinamidine synthase subunit PurQ / glutaminase: purQ (HEP86_19390).
  Urea => Ammonia + HCO3-. Urea + 2 H2O <=> HCO3- + 2 Ammonia (R13420, EC 3.5.1.5). Catalysed by urease subunit alpha: HEP86_28535, HEP86_32480, HEP86_37535; urease subunit beta: ureB (HEP86_32485), HEP86_37530; urease subunit gamma: ureA (HEP86_32490), HEP86_37525; urease subunit gamma/beta: ureA (HEP86_28530).
  2-Oxoglutarate => L-Glutamate. L-Alanine + 2-Oxoglutarate <=> Pyruvate + L-Glutamate (R00258, EC 2.6.1.2). Catalysed by alanine-synthesizing transaminase: HEP86_25940, HEP86_34360.
  2-Oxoglutarate => L-Glutamate. L-Aspartate + 2-Oxoglutarate <=> Oxaloacetate + L-Glutamate (R00355, EC 2.6.1.1). Catalysed by aspartate aminotransferase: HEP86_18330, HEP86_19180.

[Compounds on the reference map, across all species]
CO2; Ammonia; L-Glutamate; 2-Oxoglutarate; L-Aspartate; L-Arginine; L-Glutamine; L-Ornithine; Urea; Fumarate; Carbamoyl phosphate; HCO3-; L-Citrulline; N-Acetylornithine; N-Acetyl-L-glutamate; Urea-1-carboxylate; N-Acetyl-L-glutamate 5-semialdehyde; N-(L-Arginino)succinate; N-Acetyl-L-glutamate 5-phosphate; N-Acetyl-L-citrulline; LysW-L-glutamate; LysW-L-glutamyl 5-phosphate; LysW-L-glutamate 5-semialdehyde; LysW-L-ornithine

The pathway described above: Arginine biosynthesis - Streptomyces sp. RPA4-5
KEGG pathway srpa00220
Class: Metabolism > Amino acid metabolism

[Modules complete in this genome]
  Ornithine biosynthesis, glutamate => ornithine (M00028)
  Arginine biosynthesis, ornithine => arginine (M00844)
  Ornithine-ammonia cycle (M00978)

[Related pathways]
  Citrate cycle (TCA cycle); Pyrimidine metabolism; Alanine, aspartate and glutamate metabolism; Arginine and proline metabolism; D-Amino acid metabolism; Nitrogen metabolism
